AGORA 1.03 Alistipes shahii WAL 8301: Exchange/demand reaction
Organism: Alistipes shahii WAL 8301
103 reactions and 99 genes.

1. Demand for ATP, Cytosolic (DM_atp_c_)
   ATP + Water → ADP + proton + hydrogenphosphate  (cytosol)

2. DNA replication (dreplication)
   → DNA replication  (cytosol)
   Genes: unknown gene and g.3099.peg.1504 and g.3099.peg.761 and g.3099.peg.2146 and g.3099.peg.580 and g.3099.peg.798 and g.3099.peg.1792 and g.3099.peg.2681 and unknown genes and g.3099.peg.2162 and g.3099.peg.604 and g.3099.peg.1031 and g.3099.peg.670 and g.3099.peg.585 and g.3099.peg.764 and unknown genes and g.3099.peg.91 and (g.3099.peg.1396 or g.3099.peg.1316 or g.3099.peg.3132 or g.3099.peg.649 or g.3099.peg.1744 or g.3099.peg.2107) and unknown gene

3. Protein biosynthesis (pbiosynthesis)
   → Protein biosynthesis  (cytosol)
   Genes: unknown gene and g.3099.peg.1503 and g.3099.peg.1982 and g.3099.peg.1390 and g.3099.peg.2944 and g.3099.peg.552 and g.3099.peg.574 and g.3099.peg.2181 and g.3099.peg.1757 and g.3099.peg.1051 and g.3099.peg.2793 and g.3099.peg.2141 and g.3099.peg.2636 and g.3099.peg.2016 and g.3099.peg.288 and g.3099.peg.3030 and g.3099.peg.2177 and g.3099.peg.1063 and g.3099.peg.330 and g.3099.peg.1537 and g.3099.peg.623 and g.3099.peg.320 and g.3099.peg.584 and g.3099.peg.1185 and g.3099.peg.1136 and g.3099.peg.2870 and g.3099.peg.1513 and g.3099.peg.2907 and g.3099.peg.1013 and g.3099.peg.1924 and unknown gene and g.3099.peg.178 and g.3099.peg.753 and unknown gene and g.3099.peg.573 and g.3099.peg.1720 and g.3099.peg.2410 and unknown gene and g.3099.peg.1604 and g.3099.peg.588 and g.3099.peg.2494 and g.3099.peg.96 and g.3099.peg.1880 and g.3099.peg.1067 and g.3099.peg.1434 and g.3099.peg.1154 and g.3099.peg.902 and g.3099.peg.1144 and g.3099.peg.1215 and g.3099.peg.935 and g.3099.peg.1580 and g.3099.peg.889 and g.3099.peg.642 and g.3099.peg.1813 and g.3099.peg.1050 and g.3099.peg.2161 and g.3099.peg.1914 and g.3099.peg.1620 and g.3099.peg.1349 and g.3099.peg.53 and g.3099.peg.1606 and g.3099.peg.1194 and g.3099.peg.2544 and g.3099.peg.2075 and g.3099.peg.1014 and unknown gene and g.3099.peg.1674 and unknown gene and g.3099.peg.15 and g.3099.peg.2114 and g.3099.peg.1605 and g.3099.peg.766 and g.3099.peg.2585 and g.3099.peg.1403 and unknown gene and g.3099.peg.1780 and g.3099.peg.1681

4. RNA transcription (rtranscription)
   → RNA transcription  (cytosol)
   Genes: g.3099.peg.2401 and g.3099.peg.2175 and unknown gene and g.3099.peg.1631 and unknown gene and g.3099.peg.2796 and g.3099.peg.284 and g.3099.peg.94 and g.3099.peg.436 and unknown gene and g.3099.peg.844 and g.3099.peg.1574 and unknown gene

Boundary reactions, cytosol, both ways: 4,5-dihydroxy-2,3-pentanedione; Produced biomass.

Boundary reactions, cytosol, leaves the system: L-homocysteine.

Boundary reactions, extracellular space, both ways: meso-2,6-Diaminoheptanedioate; 2-Demethylmenaquinone 8; 2-Oxobutanoate; 4-Aminobutanoate; acetate; acetaldehyde; Adenine; Adenosine; Adenosylcobalamin; L-alanine; L-aspartate(1-); calcium(2+); Cob(I)alamin; Cob(II)alamin; Cadmium; L-cysteinylglycine; chorismate; Chloride; carbon dioxide; Co2+; chromate; cytosine; Cu2+; L-cysteine; Cytidine; 2-deoxyadenosine; Deoxycytidine; Deoxyguanosine; Deoxyinosine; Deoxyuridine; Fe2+; Fe3+; Folate; Formate; D-Galacturonate; glycolaldehyde; D-glucose; D-glucuronate; L-glutamine; L-glutamate(1-); Glycerol; Glycerol 3-phosphate; Guanosine; Oxidized glutathione; Guanine; proton; Water; Hg2+; Indole; Inosine; potassium; (R)-lactate; L-lysinium(1+); D-Mannose; mannotriose (beta-1,4); L-methionine; magnesium; Mn2+; Menaquinone 8; Sodium; Nicotinate; Ammonium; O2; octadecanoate (n-C18:0); octadecenoate (n-C18:1); Ornithine; Lead; L-phenylalanine; Protoheme; Phenol; hydrogenphosphate; propionate; Diphosphate; Pyridoxamine; Pyridoxal; Pyridoxine; Ubiquinone-8; Raffinose; Riboflavin; L-Rhamnose; L-serine; Siroheme; sulfate; Spermidine; Stachyose; Succinate; Thiamin; L-threonine; Thymidine; L-tryptophan; tetradecanoate (n-C14:0); uracil; Uridine; L-valine; aldehydo-D-xylose; Zinc.